Alanine, aspartate and glutamate metabolism in Methylocystis bryophila
Subsystem of mbry_add_from_modelseed_4.xml_model (xinlia/BuildGEM), a genome-scale metabolic model of Methylocystis bryophila. It holds 16 reactions.
The model file names no subsystems; reactions are grouped by the subsystem or pathway that their identifiers have in BiGG, VMH, KEGG or MetaCyc, so a group may be only a fragment of its pathway.

1. (S)-1-pyrroline-5-carboxylate:NAD+ oxidoreductase (rxn00503_c0), EC 1.5.1.12
   1-Pyrroline-5-carboxylate + 2 H2O + NAD ⇌ NADH + L-Glutamate + H+  (cytosol)
   Rhea 16420, 24893; KEGG R00707; MetaNetX MNXR102301, MNXR138985

2. L-aspartate:L-glutamine amido-ligase (AMP-forming) (rxn00416_c0), EC 6.3.5.4
   H2O + ATP + L-Aspartate + L-Glutamine ⇌ L-Asparagine + PPi + AMP + L-Glutamate + 2 H+  (cytosol)
   Rhea 12231, 12229; KEGG R00578; MetaNetX MNXR96059

3. L-Glutamate:NADP+ oxidoreductase (transaminating) (rxn00085_c0), EC 1.4.1.13
   NADP + 2 L-Glutamate → NADPH + 2-Oxoglutarate + L-Glutamine + H+  (cytosol)
   Rhea 15503, 11613; KEGG R00114; MetaNetX MNXR100291

4. L-Aspartate:2-oxoglutarate aminotransferase (rxn00260_c0), EC 2.6.1.1
   2-Oxoglutarate + L-Aspartate → L-Glutamate + Oxaloacetate  (cytosol)
   Rhea 21827; KEGG R00355; MetaNetX MNXR96079

5. L-Glutamate:ammonia ligase (ADP-forming) (rxn00187_c0), EC 6.3.1.2
   ATP + NH3 + L-Glutamate → ADP + Phosphate + L-Glutamine + H+  (cytosol)
   Rhea 16172; KEGG R00253; MetaNetX MNXR100024

6. L-Glutamine amidohydrolase (rxn00189_c0), EC 3.5.1.2, 3.5.1.38, 6.3.5.4, 6.3.5.5
   L-Glutamine + H2O → NH3 + L-Glutamate  (cytosol)
   Rhea 15892, 15890; KEGG R00256; MetaNetX MNXR100030

7. (S)-1-pyrroline-5-carboxylate:NADP+ oxidoreductase (rxn00504_c0), EC 1.5.1.12
   2 H2O + NADP + 1-Pyrroline-5-carboxylate ⇌ NADPH + L-Glutamate + H+  (cytosol)
   Rhea 24885; KEGG R00708; MetaNetX MNXR106651, MNXR138986

8. L-Glutamate:NAD+ oxidoreductase (deaminating) (rxn00182_c0), EC 1.4.1.4, 1.4.1.2, 1.4.1.3
   H2O + NAD + L-Glutamate ⇌ NADH + NH3 + 2-Oxoglutarate + H+  (cytosol)
   Rhea 15136; KEGG R00243; MetaNetX MNXR100085

9. L-glutamine:D-fructose-6-phosphate isomerase (deaminating) (rxn00555_c0), EC 2.6.1.16
   L-Glutamine + D-fructose-6-phosphate → D-Glucosamine phosphate + L-Glutamate  (cytosol)
   Rhea 13240, 13238; KEGG R00768; MetaNetX MNXR138476

10. L-Alanine:NAD+ oxidoreductase (deaminating) (rxn00278_c0), EC 1.4.1.1
   H2O + NAD + L-Alanine → NADH + NH3 + Pyruvate + H+  (cytosol)
   Rhea 18408; KEGG R00396; MetaNetX MNXR95687

11. L-Alanine:glyoxylate aminotransferase (rxn00272_c0), EC 2.6.1.44
   L-Alanine + Glyoxalate → Pyruvate + Glycine  (cytosol)
   Rhea 24251, 24249; KEGG R00369; MetaNetX MNXR95618

12. Succinate-semialdehyde:NADP+ oxidoreductase (rxn00509_c0), EC 1.2.1.79, 1.2.1.16
   H2O + NADP + 4-Oxobutanoate → NADPH + Succinate + 2 H+  (cytosol)
   Rhea 13214, 13216; KEGG R00714; MetaNetX MNXR104541

13. L-Aspartic acid:oxygen oxidoreductase (deaminating) (rxn00262_c0), EC 1.4.3.2, 1.4.3.16
   H2O + O2 + L-Aspartate → H2O2 + NH3 + Oxaloacetate  (cytosol)
   Rhea 19028; KEGG R00357; MetaNetX MNXR96088

14. L-Citrulline:L-aspartate ligase (AMP-forming) (rxn01434_c0), EC 6.3.4.5
   L-Aspartate + ATP + Citrulline → L-Argininosuccinate + PPi + AMP + 2 H+  (cytosol)
   Rhea 10935, 10933; KEGG R01954; MetaNetX MNXR95949, MNXR141914

15. 2-(Nomega-L-arginino)succinate arginine-lyase (fumarate-forming) (rxn00802_c0), EC 4.3.2.1
   L-Argininosuccinate → L-Arginine + Fumarate  (cytosol)
   Rhea 24023; KEGG R01086; MetaNetX MNXR95948

16. Succinate-semialdehyde:NAD+ oxidoreductase (rxn00508_c0), EC 1.2.1.16, 1.2.1.24
   4-Oxobutanoate + H2O + NAD → NADH + Succinate + 2 H+  (cytosol)
   Rhea 13220, 13218; KEGG R00713; MetaNetX MNXR104540